Pathway: Purine metabolism - Pantoea sp. PSNIH2
KEGG pathway panp00230
Organism: Pantoea sp. PSNIH2 (Prokaryotes > Bacteria > Enterobacteria > Pantoea)
Derived from the reference map by orthology, which does not show that the pathway is active here.
Class: Metabolism > Nucleotide metabolism

## De novo purine biosynthesis, PRPP + glutamine => IMP (module M00048, complete in this genome)
Step 1: 5-Phospho-alpha-D-ribose 1-diphosphate + L-Glutamine => 5-Phosphoribosylamine. 5-Phosphoribosylamine + Diphosphate + L-Glutamate <=> L-Glutamine + 5-Phospho-alpha-D-ribose 1-diphosphate + H2O (R01072, EC 2.4.2.14). Catalysed by amidophosphoribosyltransferase: PSNIH2_04145.
Step 2: 5-Phosphoribosylamine => 5'-Phosphoribosylglycinamide. ATP + 5-Phosphoribosylamine + Glycine <=> ADP + Orthophosphate + 5'-Phosphoribosylglycinamide (R04144, EC 6.3.4.13). Catalysed by phosphoribosylamine---glycine ligase: PSNIH2_19520.
Step 3: 5'-Phosphoribosylglycinamide => 5'-Phosphoribosyl-N-formylglycinamide. 10-Formyltetrahydrofolate + 5'-Phosphoribosylglycinamide <=> Tetrahydrofolate + 5'-Phosphoribosyl-N-formylglycinamide (R04325, EC 2.1.2.2). Catalysed by phosphoribosylglycinamide formyltransferase 1: purN (PSNIH2_03365). Alternatively: Formate + ATP + 5'-Phosphoribosylglycinamide <=> ADP + Orthophosphate + 5'-Phosphoribosyl-N-formylglycinamide (R06974, EC 6.3.1.21). Catalysed by phosphoribosylglycinamide formyltransferase 2: PSNIH2_06465.
Step 4: 5'-Phosphoribosyl-N-formylglycinamide => 2-(Formamido)-N1-(5'-phosphoribosyl)acetamidine. ATP + 5'-Phosphoribosyl-N-formylglycinamide + L-Glutamine + H2O <=> ADP + Orthophosphate + 2-(Formamido)-N1-(5'-phosphoribosyl)acetamidine + L-Glutamate (R04463, EC 6.3.5.3). Catalysed by phosphoribosylformylglycinamidine synthase: PSNIH2_03080.
Step 5: 2-(Formamido)-N1-(5'-phosphoribosyl)acetamidine => Aminoimidazole ribotide. ATP + 2-(Formamido)-N1-(5'-phosphoribosyl)acetamidine <=> ADP + Orthophosphate + Aminoimidazole ribotide (R04208, EC 6.3.3.1). Catalysed by phosphoribosylformylglycinamidine cyclo-ligase: PSNIH2_03370.
Step 6: Aminoimidazole ribotide => 5-Carboxyamino-1-(5-phospho-D-ribosyl)imidazole. ATP + Aminoimidazole ribotide + HCO3- <=> ADP + Orthophosphate + 5-Carboxyamino-1-(5-phospho-D-ribosyl)imidazole (R07404, EC 6.3.4.18). Catalysed by 5-(carboxyamino)imidazole ribonucleotide synthase: PSNIH2_12435.
Step 7: 5-Carboxyamino-1-(5-phospho-D-ribosyl)imidazole <=> 1-(5-Phospho-D-ribosyl)-5-amino-4-imidazolecarboxylate (R07405, EC 5.4.99.18). Catalysed by 5-(carboxyamino)imidazole ribonucleotide mutase: purE (PSNIH2_12430).
Step 8: 1-(5-Phospho-D-ribosyl)-5-amino-4-imidazolecarboxylate <=> 1-(5'-Phosphoribosyl)-5-amino-4-(N-succinocarboxamide)-imidazole. ATP + 1-(5-Phospho-D-ribosyl)-5-amino-4-imidazolecarboxylate + L-Aspartate <=> ADP + Orthophosphate + 1-(5'-Phosphoribosyl)-5-amino-4-(N-succinocarboxamide)-imidazole (R04591, EC 6.3.2.6). Catalysed by phosphoribosylaminoimidazole-succinocarboxamide synthase: PSNIH2_03455.
Step 9: 1-(5'-Phosphoribosyl)-5-amino-4-(N-succinocarboxamide)-imidazole <=> 1-(5'-Phosphoribosyl)-5-amino-4-imidazolecarboxamide. 1-(5'-Phosphoribosyl)-5-amino-4-(N-succinocarboxamide)-imidazole <=> Fumarate + 1-(5'-Phosphoribosyl)-5-amino-4-imidazolecarboxamide (R04559, EC 4.3.2.2). Catalysed by adenylosuccinate lyase: PSNIH2_10080.
Step 10: 1-(5'-Phosphoribosyl)-5-amino-4-imidazolecarboxamide => 1-(5'-Phosphoribosyl)-5-formamido-4-imidazolecarboxamide. 10-Formyltetrahydrofolate + 1-(5'-Phosphoribosyl)-5-amino-4-imidazolecarboxamide <=> Tetrahydrofolate + 1-(5'-Phosphoribosyl)-5-formamido-4-imidazolecarboxamide (R04560, EC 2.1.2.3). Catalysed by phosphoribosylaminoimidazolecarboxamide formyltransferase / IMP cyclohydrolase: purH (PSNIH2_19525).
Step 11: 1-(5'-Phosphoribosyl)-5-formamido-4-imidazolecarboxamide <=> IMP. IMP + H2O <=> 1-(5'-Phosphoribosyl)-5-formamido-4-imidazolecarboxamide (R01127, EC 3.5.4.10). Catalysed by phosphoribosylaminoimidazolecarboxamide formyltransferase / IMP cyclohydrolase: purH.

## Adenine ribonucleotide degradation, AMP => Urate (module M00958, complete in this genome)
Step 1: AMP => IMP. Reaction R00181. No gene is listed for this step.
Step 2: IMP => Inosine. IMP + H2O <=> Inosine + Orthophosphate (R01126, EC 3.1.3.5, 3.1.3.-). Catalysed by 5'/3'-nucleotidase: surE (PSNIH2_02460); GMP/IMP 5'-nucleotidase: PSNIH2_18870.
Step 3: From the substrate of step 1: AMP => Adenosine. AMP + H2O <=> Adenosine + Orthophosphate (R00183, EC 3.1.3.5). Catalysed by 5'/3'-nucleotidase: surE.
Step 4: Adenosine => Inosine. Adenosine + H2O <=> Inosine + Ammonia (R01560, EC 3.5.4.4). Catalysed by adenosine deaminase: PSNIH2_08495; purine-nucleoside/S-methyl-5'-thioadenosine phosphorylase / adenosine deaminase: PSNIH2_00910, PSNIH2_02670.
Step 5: Inosine <=> Hypoxanthine. Inosine + Orthophosphate <=> Hypoxanthine + alpha-D-Ribose 1-phosphate (R01863, EC 2.4.2.1). Catalysed by purine-nucleoside phosphorylase: deoD (PSNIH2_14845); purine-nucleoside/S-methyl-5'-thioadenosine phosphorylase / adenosine deaminase: PSNIH2_00910, PSNIH2_02670; purine/pyrimidine-nucleoside phosphorylase: PSNIH2_12920.
Step 6: Hypoxanthine => Xanthine. Hypoxanthine + NAD+ + H2O <=> Xanthine + NADH + H+ (R01768, EC 1.17.1.4). Catalysed by xanthine dehydrogenase YagR molybdenum-binding subunit: PSNIH2_05455; xanthine dehydrogenase YagS FAD-binding subunit: PSNIH2_05460; xanthine dehydrogenase small subunit: PSNIH2_08395; xanthine dehydrogenase large subunit: PSNIH2_08390; xanthine dehydrogenase YagT iron-sulfur-binding subunit: PSNIH2_05465.
Step 7: Xanthine => Urate. Xanthine + NAD+ + H2O <=> Urate + NADH + H+ (R02103, EC 1.17.1.4). Catalysed by xanthine dehydrogenase YagR molybdenum-binding subunit: PSNIH2_05455; xanthine dehydrogenase YagS FAD-binding subunit: PSNIH2_05460; xanthine dehydrogenase small subunit: PSNIH2_08395; xanthine dehydrogenase large subunit: PSNIH2_08390; xanthine dehydrogenase YagT iron-sulfur-binding subunit: PSNIH2_05465.

## Guanine ribonucleotide biosynthesis, IMP => GDP,GTP (module M00050, complete in this genome)
Step 1: IMP => Xanthosine 5'-phosphate. IMP + NAD+ + H2O <=> Xanthosine 5'-phosphate + NADH + H+ (R01130, EC 1.1.1.205). Catalysed by IMP dehydrogenase: PSNIH2_03300.
Step 2: Xanthosine 5'-phosphate => GMP. ATP + Xanthosine 5'-phosphate + Ammonia <=> AMP + Diphosphate + GMP (R01230, EC 6.3.5.2). Catalysed by GMP synthase (glutamine-hydrolysing): guaA (PSNIH2_03305), PSNIH2_09460. Alternatively: ATP + Xanthosine 5'-phosphate + L-Glutamine + H2O <=> AMP + Diphosphate + GMP + L-Glutamate (R01231, EC 6.3.5.2). Catalysed by GMP synthase (glutamine-hydrolysing): guaA, PSNIH2_09460.
Step 3: GMP <=> GDP. ATP + GMP <=> ADP + GDP (R00332, EC 2.7.4.8). Catalysed by guanylate kinase: PSNIH2_17180.
Step 4: GDP <=> GTP. ATP + GDP <=> ADP + GTP (R00330, EC 2.7.4.6). Catalysed by nucleoside-diphosphate kinase: PSNIH2_03215.

## Adenine ribonucleotide biosynthesis, IMP => ADP,ATP (module M00049, complete in this genome)
Step 1: IMP => N6-(1,2-Dicarboxyethyl)-AMP. GTP + IMP + L-Aspartate <=> GDP + Orthophosphate + N6-(1,2-Dicarboxyethyl)-AMP (R01135, EC 6.3.4.4). Catalysed by adenylosuccinate synthase: PSNIH2_00565.
Step 2: N6-(1,2-Dicarboxyethyl)-AMP => AMP. N6-(1,2-Dicarboxyethyl)-AMP <=> Fumarate + AMP (R01083, EC 4.3.2.2). Catalysed by adenylosuccinate lyase: PSNIH2_10080.
Step 3: AMP <=> ADP. ATP + AMP <=> 2 ADP (R00127, EC 2.7.4.3). Catalysed by adenylate kinase: adk (PSNIH2_12525).
Step 4: ADP <=> ATP. ATP + NDP <=> ADP + Nucleoside triphosphate (R00331, EC 2.7.4.6). Catalysed by nucleoside-diphosphate kinase: PSNIH2_03215.

## Deoxyribonucleotide biosynthesis, ADP/GDP/CDP/UDP => dATP/dGTP/dCTP/dUTP (module M00053, complete in this genome)
Step 1: ADP => dADP. dADP + Thioredoxin disulfide + H2O <=> Thioredoxin + ADP (R02017, EC 1.17.4.1). Catalysed by ribonucleoside-diphosphate reductase alpha chain: PSNIH2_02780, PSNIH2_04425; ribonucleoside-diphosphate reductase beta chain: PSNIH2_02775, PSNIH2_04420.
Step 2: dADP <=> dATP. ATP + dADP <=> ADP + dATP (R01137, EC 2.7.4.6). Catalysed by nucleoside-diphosphate kinase: PSNIH2_03215.
Step 3: New starting compound: GDP => dGDP. dGDP + Thioredoxin disulfide + H2O <=> GDP + Thioredoxin (R02019, EC 1.17.4.1). Catalysed by ribonucleoside-diphosphate reductase alpha chain: PSNIH2_02780, PSNIH2_04425; ribonucleoside-diphosphate reductase beta chain: PSNIH2_02775, PSNIH2_04420.
Step 4: dGDP <=> dGTP. ATP + dGDP <=> ADP + dGTP (R01857, EC 2.7.4.6). Catalysed by nucleoside-diphosphate kinase: PSNIH2_03215.
Step 5: New starting compound: CDP => dCDP. dCDP + Thioredoxin disulfide + H2O <=> Thioredoxin + CDP (R02024, EC 1.17.4.1). Catalysed by ribonucleoside-diphosphate reductase alpha chain: PSNIH2_02780, PSNIH2_04425; ribonucleoside-diphosphate reductase beta chain: PSNIH2_02775, PSNIH2_04420.
Step 6: dCDP => dCTP. ATP + dCDP <=> ADP + dCTP (R02326, EC 2.7.4.6). Catalysed by nucleoside-diphosphate kinase: PSNIH2_03215.
Step 7: New starting compound: UDP => dUDP. dUDP + Thioredoxin disulfide + H2O <=> Thioredoxin + UDP (R02018, EC 1.17.4.1). Catalysed by ribonucleoside-diphosphate reductase alpha chain: PSNIH2_02780, PSNIH2_04425; ribonucleoside-diphosphate reductase beta chain: PSNIH2_02775, PSNIH2_04420.
Step 8: dUDP => dUTP. ATP + dUDP <=> ADP + dUTP (R02331, EC 2.7.4.6). Catalysed by nucleoside-diphosphate kinase: PSNIH2_03215.

## Guanine ribonucleotide degradation, GMP => Urate (module M00959, complete in this genome)
Step 1: GMP => Guanosine. GMP + H2O <=> Guanosine + Orthophosphate (R01227, EC 3.1.3.5, 3.1.3.-). Catalysed by 5'/3'-nucleotidase: surE; GMP/IMP 5'-nucleotidase: PSNIH2_18870.
Step 2: Guanosine <=> Guanine. Guanosine + Orthophosphate <=> Guanine + alpha-D-Ribose 1-phosphate (R02147, EC 2.4.2.1). Catalysed by purine-nucleoside phosphorylase: deoD; purine-nucleoside/S-methyl-5'-thioadenosine phosphorylase / adenosine deaminase: PSNIH2_00910, PSNIH2_02670; purine/pyrimidine-nucleoside phosphorylase: PSNIH2_12920.
Step 3: Guanine => Xanthine. Guanine + H2O <=> Xanthine + Ammonia (R01676, EC 3.5.4.3). Catalysed by guanine deaminase: PSNIH2_08400.
Step 4: Xanthine => Urate. Reaction R02103 (PSNIH2_05455, PSNIH2_05460, PSNIH2_08395, PSNIH2_08390, PSNIH2_05465), as in step 7 of module M00958.

## Purine degradation, xanthine => urea (module M00546, partly present)
Step 1: Xanthine => Urate. Reaction R02103 (PSNIH2_05455, PSNIH2_05460, PSNIH2_08395, PSNIH2_08390, PSNIH2_05465), as in step 7 of module M00958.
Step 2: Urate => 5-Hydroxyisourate. Urate + NADH + H+ + Oxygen <=> 5-Hydroxyisourate + NAD+ + H2O (R09514, EC 1.14.13.113). Catalysed by FAD-dependent urate hydroxylase: PSNIH2_08370.
Step 3: 5-Hydroxyisourate => 5-Hydroxy-2-oxo-4-ureido-2,5-dihydro-1H-imidazole-5-carboxylate. 5-Hydroxyisourate + H2O <=> 5-Hydroxy-2-oxo-4-ureido-2,5-dihydro-1H-imidazole-5-carboxylate (R06601, EC 3.5.2.17). Catalysed by 5-hydroxyisourate hydrolase: PSNIH2_07750, PSNIH2_13720.
Step 4: 5-Hydroxy-2-oxo-4-ureido-2,5-dihydro-1H-imidazole-5-carboxylate => (S)-Allantoin. 5-Hydroxy-2-oxo-4-ureido-2,5-dihydro-1H-imidazole-5-carboxylate <=> (S)-Allantoin + CO2 (R06604, EC 4.1.1.97). Catalysed by 2-oxo-4-hydroxy-4-carboxy-5-ureidoimidazoline decarboxylase: PSNIH2_13725.
Step 5: (S)-Allantoin <=> Allantoate. (S)-Allantoin + H2O <=> Allantoate (R02425, EC 3.5.2.5). Catalysed by allantoinase: PSNIH2_13785.
Step 6: Allantoate <=> Urea. Reaction R02422. No gene is listed for this step.

## Further reactions
  D-Ribose 5-phosphate => 5-Phospho-alpha-D-ribose 1-diphosphate. ATP + D-Ribose 5-phosphate <=> AMP + 5-Phospho-alpha-D-ribose 1-diphosphate (R01049, EC 2.7.6.1). Catalysed by ribose-phosphate pyrophosphokinase: PSNIH2_09210.
  1-(5'-Phosphoribosyl)-5-amino-4-imidazolecarboxamide <=> 5-Amino-4-imidazolecarboxyamide. 1-(5'-Phosphoribosyl)-5-amino-4-imidazolecarboxamide + Diphosphate <=> 5-Amino-4-imidazolecarboxyamide + 5-Phospho-alpha-D-ribose 1-diphosphate (R04378, EC 2.4.2.7). Catalysed by adenine phosphoribosyltransferase: PSNIH2_12550.
  AMP => Adenine. AMP + H2O <=> Adenine + D-Ribose 5-phosphate (R00182, EC 3.2.2.4). Catalysed by AMP nucleosidase: PSNIH2_05450; pyrimidine/purine-5'-nucleotide nucleosidase: PSNIH2_02275.
  Hypoxanthine => IMP. IMP + Diphosphate <=> Hypoxanthine + 5-Phospho-alpha-D-ribose 1-diphosphate (R01132, EC 2.4.2.8). Catalysed by hypoxanthine phosphoribosyltransferase: PSNIH2_14195.
  Adenine <=> Deoxyadenosine. Deoxyadenosine + Orthophosphate <=> Adenine + 2-Deoxy-D-ribose 1-phosphate (R02557, EC 2.4.2.1). Catalysed by purine-nucleoside phosphorylase: deoD.
  dAMP <=> dADP. ATP + dAMP <=> ADP + dADP (R01547, EC 2.7.4.3). Catalysed by adenylate kinase: adk.
  dAMP <=> Deoxyadenosine. dAMP + H2O <=> Deoxyadenosine + Orthophosphate (R02088, EC 3.1.3.5, 3.1.3.89). Catalysed by 5'/3'-nucleotidase: surE; 5'-deoxynucleotidase: PSNIH2_04275.
  Deoxyadenosine => Deoxyinosine. Deoxyadenosine + H2O <=> Deoxyinosine + Ammonia (R02556, EC 3.5.4.4). Catalysed by adenosine deaminase: PSNIH2_08495.
  Deoxyinosine <=> Hypoxanthine. Deoxyinosine + Orthophosphate <=> Hypoxanthine + 2-Deoxy-D-ribose 1-phosphate (R02748, EC 2.4.2.1). Catalysed by purine-nucleoside phosphorylase: deoD.
  AMP <=> Adenine. AMP + Diphosphate <=> Adenine + 5-Phospho-alpha-D-ribose 1-diphosphate (R00190, EC 2.4.2.7). Catalysed by adenine phosphoribosyltransferase: PSNIH2_12550.
  Inosine <=> IMP. ATP + Inosine <=> ADP + IMP (R01131, EC 2.7.1.73). Catalysed by inosine kinase: PSNIH2_12515.
  Adenosine <=> Adenine. Adenosine + Orthophosphate <=> Adenine + alpha-D-Ribose 1-phosphate (R01561, EC 2.4.2.1). Catalysed by purine-nucleoside phosphorylase: deoD; purine-nucleoside/S-methyl-5'-thioadenosine phosphorylase / adenosine deaminase: PSNIH2_00910, PSNIH2_02670; purine/pyrimidine-nucleoside phosphorylase: PSNIH2_12920.
  Xanthine => Xanthosine 5'-phosphate. Xanthosine 5'-phosphate + Diphosphate <=> Xanthine + 5-Phospho-alpha-D-ribose 1-diphosphate (R02142, EC 2.4.2.22, 2.4.2.8). Catalysed by hypoxanthine phosphoribosyltransferase: PSNIH2_14195; xanthine phosphoribosyltransferase: PSNIH2_13615.
  Xanthosine 5'-phosphate => Xanthosine. Xanthosine 5'-phosphate + H2O <=> Xanthosine + Orthophosphate (R02719, EC 3.1.3.5). Catalysed by 5'/3'-nucleotidase: surE.
  Xanthosine <=> Xanthine. Xanthosine + Orthophosphate <=> Xanthine + alpha-D-Ribose 1-phosphate (R02297, EC 2.4.2.1). Catalysed by purine-nucleoside phosphorylase: deoD; purine/pyrimidine-nucleoside phosphorylase: PSNIH2_12920.
  (S)-Allantoin <=> (R)(-)-Allantoin (R03925, EC 5.1.99.3). Catalysed by allantoin racemase: PSNIH2_13790.
  Allantoate => (S)-Ureidoglycine. Allantoate + H2O <=> (S)-Ureidoglycine + Ammonia + CO2 (R02423, EC 3.5.3.9). Catalysed by allantoate deiminase: PSNIH2_13730.
  Oxalureate => Oxamate + Carbamoyl phosphate. Carbamoyl phosphate + Oxamate <=> Orthophosphate + Oxalureate (R02937, EC 2.1.3.5). Catalysed by oxamate carbamoyltransferase: PSNIH2_13775.
  Oxamate => Oxalate + Ammonia. Oxamate + H2O <=> Oxalate + Ammonia (R11617, EC 3.5.1.126). Catalysed by oxamate amidohydrolase: PSNIH2_13765.
  (S)-Ureidoglycine => Glycine + Oxalureate. (S)-Ureidoglycine + Glyoxylate <=> Glycine + Oxalureate (R10908, EC 2.6.1.112). Catalysed by (S)-ureidoglycine---glyoxylate transaminase: PSNIH2_13735.
  P1,P4-Bis(5'-adenosyl)tetraphosphate => ADP. P1,P4-Bis(5'-adenosyl)tetraphosphate + H2O <=> 2 ADP (R00125, EC 3.6.1.41). Catalysed by bis(5'-nucleosyl)-tetraphosphatase (symmetrical): apaH (PSNIH2_14615).
  ATP => AMP. ATP + H2O <=> AMP + Diphosphate (R00087, EC 3.6.1.9). Catalysed by nucleoside triphosphate diphosphatase: mazG (PSNIH2_02360).
  ATP => 3',5'-Cyclic AMP. ATP <=> 3',5'-Cyclic AMP + Diphosphate (R00089, EC 4.6.1.1). Catalysed by adenylate cyclase, class 1: cyaA (PSNIH2_16520).
  3',5'-Cyclic AMP => AMP. 3',5'-Cyclic AMP + H2O <=> AMP (R00191, EC 3.1.4.53). Catalysed by 3',5'-cyclic-AMP phosphodiesterase: PSNIH2_01255.
  ATP => dATP. ATP + Formate <=> dATP + CO2 + H2O (R11634, EC 1.1.98.6). Catalysed by ribonucleoside-triphosphate reductase (formate): PSNIH2_15745.
  GMP => IMP. IMP + Ammonia + NADP+ <=> GMP + NADPH + H+ (R01134, EC 1.7.1.7). Catalysed by GMP reductase: PSNIH2_14370.
  GMP <=> Guanosine. ATP + Guanosine <=> ADP + GMP (R01228, EC 2.7.1.73). Catalysed by inosine kinase: PSNIH2_12515.
  Guanine => GMP. GMP + Diphosphate <=> Guanine + 5-Phospho-alpha-D-ribose 1-diphosphate (R01229, EC 2.4.2.22, 2.4.2.8). Catalysed by hypoxanthine phosphoribosyltransferase: PSNIH2_14195; xanthine phosphoribosyltransferase: PSNIH2_13615.
  dGTP => dGMP. dGTP + H2O <=> dGMP + Diphosphate (R01855, EC 3.6.1.-). Catalysed by XTP/dITP diphosphohydrolase: PSNIH2_01665, PSNIH2_13115.
  dGMP <=> Deoxyguanosine. dGMP + H2O <=> Deoxyguanosine + Orthophosphate (R01968, EC 3.1.3.5, 3.1.3.89). Catalysed by 5'/3'-nucleotidase: surE; 5'-deoxynucleotidase: PSNIH2_04275.
  dGMP <=> dGDP. ATP + dGMP <=> ADP + dGDP (R02090, EC 2.7.4.8). Catalysed by guanylate kinase: PSNIH2_17180.
  N6-Succino-2-amino-2'-deoxyadenylate => dZMP. N6-Succino-2-amino-2'-deoxyadenylate <=> dZMP + Fumarate (R12851, EC 4.3.2.2). Catalysed by adenylosuccinate lyase: PSNIH2_10080.
  dZMP => dZDP. dZMP + ATP <=> dZDP + ADP (R12852, EC 2.7.4.8). Catalysed by guanylate kinase: PSNIH2_17180.
  dZDP => dZTP. dZDP + ATP <=> dZTP + ADP (R12853, EC 2.7.4.6). Catalysed by nucleoside-diphosphate kinase: PSNIH2_03215.
  Deoxyguanosine <=> Guanine. Deoxyguanosine + Orthophosphate <=> Guanine + 2-Deoxy-D-ribose 1-phosphate (R01969, EC 2.4.2.1). Catalysed by purine-nucleoside phosphorylase: deoD.
  dGTP => Deoxyguanosine. dGTP + H2O <=> Deoxyguanosine + Triphosphate (R01856, EC 3.1.5.1). Catalysed by dGTPase: PSNIH2_14060.
  GTP => GMP. GTP + H2O <=> GMP + Diphosphate (R00426, EC 3.6.1.9). Catalysed by nucleoside triphosphate diphosphatase: mazG.
  GTP => Guanosine 3'-diphosphate 5'-triphosphate. ATP + GTP <=> AMP + Guanosine 3'-diphosphate 5'-triphosphate (R00429, EC 2.7.6.5). Catalysed by GTP pyrophosphokinase: relA (PSNIH2_02355); GTP diphosphokinase / guanosine-3',5'-bis(diphosphate) 3'-diphosphatase: PSNIH2_17190.
  Guanosine 3'-diphosphate 5'-triphosphate <=> Guanosine 3',5'-bis(diphosphate). Guanosine 3'-diphosphate 5'-triphosphate + H2O <=> Guanosine 3',5'-bis(diphosphate) + Orthophosphate (R03409, EC 3.6.1.11, 3.6.1.40). Catalysed by exopolyphosphatase / guanosine-5'-triphosphate,3'-diphosphate pyrophosphatase: PSNIH2_03340, PSNIH2_16645.
  Guanosine 3',5'-bis(diphosphate) <=> GDP. Guanosine 3',5'-bis(diphosphate) + H2O <=> GDP + Diphosphate (R00336, EC 3.1.7.2). Catalysed by GTP diphosphokinase / guanosine-3',5'-bis(diphosphate) 3'-diphosphatase: PSNIH2_17190.
  GTP => 3',5'-Cyclic GMP. GTP <=> 3',5'-Cyclic GMP + Diphosphate (R00434, EC 4.6.1.1). Catalysed by adenylate cyclase, class 1: cyaA.
  GTP => dGTP. GTP + Formate <=> dGTP + CO2 + H2O (R11633, EC 1.1.98.6). Catalysed by ribonucleoside-triphosphate reductase (formate): PSNIH2_15745.
  ITP => IDP. ITP + H2O <=> IDP + Orthophosphate (R00719, EC 3.6.1.73). Catalysed by inosine/xanthosine triphosphatase: yjjX (PSNIH2_14785).
  IDP <=> ITP. ATP + IDP <=> ADP + ITP (R00722, EC 2.7.4.6). Catalysed by nucleoside-diphosphate kinase: PSNIH2_03215.
  ITP => IMP. ITP + H2O <=> IMP + Diphosphate (R00720, EC 3.6.1.66). Catalysed by XTP/dITP diphosphohydrolase: PSNIH2_01665, PSNIH2_13115; nucleoside triphosphate diphosphatase: mazG.
  ADP-ribose => D-Ribose 5-phosphate. ADP-ribose + H2O <=> AMP + D-Ribose 5-phosphate (R01054, EC 3.6.1.13, 3.6.1.-). Catalysed by ADP-ribose diphosphatase: nudF (PSNIH2_01245); ADP compounds hydrolase: nudE (PSNIH2_18880).
  alpha-D-Ribose 1-phosphate <=> D-Ribose 5-phosphate (R01057, EC 5.4.2.2, 5.4.2.7). Catalysed by phosphoglucomutase: PSNIH2_12095; phosphopentomutase: PSNIH2_14850.
  XTP => Xanthosine 5'-phosphate. XTP + H2O <=> Xanthosine 5'-phosphate + Diphosphate (R02720, EC 3.6.1.66). Catalysed by XTP/dITP diphosphohydrolase: PSNIH2_01665, PSNIH2_13115.
  dIDP <=> dITP. ATP + dIDP <=> ADP + dITP (R03530, EC 2.7.4.6). Catalysed by nucleoside-diphosphate kinase: PSNIH2_03215.
  dITP => 2'-Deoxyinosine 5'-phosphate. dITP + H2O <=> 2'-Deoxyinosine 5'-phosphate + Diphosphate (R03531, EC 3.6.1.66). Catalysed by XTP/dITP diphosphohydrolase: PSNIH2_01665, PSNIH2_13115.
  2',3'-Cyclic AMP => 3'-AMP. 2',3'-Cyclic AMP + H2O <=> 3'-AMP (R03537, EC 3.1.4.16). Catalysed by 2',3'-cyclic-nucleotide 2'-phosphodiesterase / 3'-nucleotidase: cpdB (PSNIH2_00645).
  3'-AMP => Adenosine. 3'-AMP + H2O <=> Adenosine + Orthophosphate (R01562, EC 3.1.3.6). Catalysed by 2',3'-cyclic-nucleotide 2'-phosphodiesterase / 3'-nucleotidase: cpdB; 5'/3'-nucleotidase: surE.
  2',3'-Cyclic GMP => Guanosine 3'-phosphate. 2',3'-Cyclic GMP + H2O <=> Guanosine 3'-phosphate (R05135, EC 3.1.4.16). Catalysed by 2',3'-cyclic-nucleotide 2'-phosphodiesterase / 3'-nucleotidase: cpdB.
  Guanosine 3'-phosphate => Guanosine. Guanosine 3'-phosphate + H2O <=> Guanosine + Orthophosphate (R02148, EC 3.1.3.6). Catalysed by 2',3'-cyclic-nucleotide 2'-phosphodiesterase / 3'-nucleotidase: cpdB; 5'/3'-nucleotidase: surE.
  Sulfate => Adenylyl sulfate. ATP + Sulfate <=> Diphosphate + Adenylyl sulfate (R00529, EC 2.7.7.4). Catalysed by sulfate adenylyltransferase subunit 1: cysN (PSNIH2_02425); sulfate adenylyltransferase subunit 2: PSNIH2_02420.
  Adenylyl sulfate => 3'-Phosphoadenylyl sulfate. ATP + Adenylyl sulfate <=> ADP + 3'-Phosphoadenylyl sulfate (R00509, EC 2.7.1.25). Catalysed by adenylylsulfate kinase: PSNIH2_02430.

## Modules complete in this genome
  De novo purine biosynthesis, PRPP + glutamine => IMP (M00048)
  Adenine ribonucleotide biosynthesis, IMP => ADP,ATP (M00049)
  Guanine ribonucleotide biosynthesis, IMP => GDP,GTP (M00050)
  Deoxyribonucleotide biosynthesis, ADP/GDP/CDP/UDP => dATP/dGTP/dCTP/dUTP (M00053)
  PRPP biosynthesis, ribose-5P => PRPP (M00005)
  Guanine ribonucleotide degradation, GMP => Urate (M00959)
  Adenine ribonucleotide degradation, AMP => Urate (M00958)
